starch degradation I in an organism or community that the file does not name
Subsystem of B_producta (DriesClose/Validation-PaRMMoSaHN), a genome-scale metabolic model of an organism or community that the file does not name. It holds 13 reactions and 7 genes.

1. sucrose glucohydrolase, EC 3.2.1.26, 3.2.1.48
   H2O + Sucrose -> D-Glucose + D-Fructose  (cytosol)
   Genes: OCPOBL_01445 or OCPOBL_02615 or OCPOBL_27615

2. Maltodextrin glucosidase (maltotriose), EC 3.2.1.20
   H2O + Amylotriose -> Maltose + D-Glucose  (cytosol)
   Genes: OCPOBL_27615

3. maltose glucohydrolase, EC 3.2.1.20
   H2O + Maltose -> 2 D-Glucose  (cytosol)
   Genes: OCPOBL_27615

4. Maltodextrin glucosidase (dextrin), EC 3.2.1.20
   5 H2O + Dextrin -> 6 D-Glucose  (cytosol)
   Genes: OCPOBL_27615

5. maltose glucohydrolase, EC 3.2.1.20
   H2O + alpha-Maltose -> 2 ALPHA-D-GLUCOSE  (cytosol)
   Genes: OCPOBL_27615

6. maltose glucohydrolase, EC 3.2.1.20
   H2O + beta-Maltose -> 2 ALPHA-D-GLUCOSE  (cytosol)
   Genes: OCPOBL_27615

7. sucrose glucohydrolase, EC 3.2.1.20
   H2O + Sucrose -> beta-D-Glucose + D-Fructose  (cytosol)
   Genes: OCPOBL_27615

8. sucrose glucohydrolase, EC 3.2.1.20
   H2O + Sucrose -> D-Fructose + ALPHA-D-GLUCOSE  (cytosol)
   Genes: OCPOBL_27615

9. maltodextrin glucosidase, EC 3.2.1.20
   3 H2O + Maltodextrin -> 4 D-Glucose  (cytosol)
   Genes: OCPOBL_27615

10. alpha or beta glcosidase (acting on maltotridecaose), EC 3.2.1.1
   6 H2O + Maltotridecaose-e0 -> D-Glucose + 6 Maltose  (extracellular space)
   Genes: OCPOBL_04625 or OCPOBL_19905 or OCPOBL_20010 or OCPOBL_22985

11. alpha or beta glcosidase (acting on maltooctaose), EC 3.2.1.1
   3 H2O + Maltooctaose-e0 -> 4 Maltose  (extracellular space)
   Genes: OCPOBL_04625 or OCPOBL_19905 or OCPOBL_20010 or OCPOBL_22985

12. alpha or beta glcosidase (acting on maltohexose), EC 3.2.1.1
   2 H2O + Maltohexaose-e0 -> 3 Maltose  (extracellular space)
   Genes: OCPOBL_04625 or OCPOBL_19905 or OCPOBL_20010 or OCPOBL_22985

13. alpha or beta glcosidase (acting on maltoundecaose), EC 3.2.1.1
   5 H2O + Maltoundecaose-e0 -> D-Glucose + 5 Maltose  (extracellular space)
   Genes: OCPOBL_04625 or OCPOBL_19905 or OCPOBL_20010 or OCPOBL_22985

Genes: OCPOBL_27615, OCPOBL_01445, OCPOBL_02615, OCPOBL_04625, OCPOBL_19905, OCPOBL_20010, OCPOBL_22985